# Cardiolipin Biosynthesis CL(10:0/15:1(9Z)/16:0/29:0) (SMP0004274, PW005072)

Organism: Saccharomyces cerevisiae
Category: Metabolite Pathway / Metabolic

## Summary
The biosynthesis of cardiolipin (CL) begins in the endoplasmic reticulum. Glycerone phosphate interacts with an NADPH resulting in the release of NADP and glycerol 3-phosphate. Glycerol 3-phosphate reacts with glycerol-3-phosphate O-acyltransferase resulting in the release of 1-acyl-sn-glycerol 3-phosphate (lysophosphatidic acid or LysoPA). The resulting compound reacts with an acyl-CoA via lysophosphatidate acyltransferase, resulting in the release of a phosphatidic acid (PA or 1,2-diacyl-sn-glycerol 3-phosphate). Phosphatidic acid is transported to the mitochondrial outer membrane. Once in, it gets transported into the mitochondrial inner membrane. The phosphatidic acid reacts with cytidine triphosphate through a phosphatidate cytidyltransferase resulting in the release of a CDP-diacylglycerol (CDP-DG). The resulting compound reacts with a glycerol 3-phosphate through a CDP-diacylglycerol-glycerol-3-phosphate 3-phosphatidyltransferase resulting in the release of cytidine monophosphate and phosphatidylglycerophosphate (PGP). PGP reacts with phosphatidylglycerophosphatase GEP4 resulting in the release of phosphatidylglycerol (PG). PG reacts with a CDP-DG through a cardiolipin synthase resulting in the release of CL and cytidine monophosphate. Cardiolipin remodelling begins with the removal of an acyl chain to form 1-monolysocardiolipin (1-MLCL) via the lipase Cld1p. This is followed by the enzyme Taz1p transferring an acyl chain from a phospholipid (e.g. phosphatidylcholine) to reform cardiolipin.

## Reactions
1. Hydrogen Ion + Glycerone phosphate + NADPH => NADP + Glycerol 3-phosphate
2. (2E)-Hexadecenoyl-CoA + Glycerol 3-phosphate => Coenzyme A + 1-palmitoylglycerol 3-phosphate; enzyme: Glycerol-3-phosphate O-acyltransferase (GPT2, SCT1)
3. Palmityl-CoA + 1-palmitoylglycerol 3-phosphate => Coenzyme A + PA(10:0/15:1(9Z)); enzyme: oleoyl-CoA: lysophosphatidate acyltransferase (LOA1, ALE1, TGL4, SLC1, TGL5)
4. Transport: PA(10:0/15:1(9Z)) [Endoplasmic Reticulum] => PA(10:0/15:1(9Z)) [Mitochondrial Outer Membrane]; transporter: ERMES COMPLEX (MMM1, MDM12, MDM10, MDM34)
5. Transport: PA(10:0/15:1(9Z)) [Mitochondrial Outer Membrane] => PA(10:0/15:1(9Z)) [Inner Membrane]; transporter: Ups1/Mdm35p heterodimer (UPS1, MDM35)
6. Cytidine triphosphate + PA(10:0/15:1(9Z)) + Hydrogen Ion => Pyrophosphate + CDP-DG(10:0/15:1(9Z)); enzyme: Phosphatidate cytidylyltransferase (CDS1, TAM41); EC 2.7.7.41
7. Glycerol 3-phosphate + CDP-DG(10:0/15:1(9Z)) => Cytidine monophosphate + PGP(16:0/16:0) + Hydrogen Ion; enzyme: CDP-diacylglycerol--glycerol-3-phosphate 3-phosphatidyltransferase (PGS1); EC 2.7.8.5
8. Water + PGP(16:0/16:0) => PG(16:0/16:0) + Phosphate; enzyme: Phosphatidylglycerophosphatase GEP4, mitochondrial (GEP4); EC 3.1.3.27
9. PG(16:0/16:0) + CDP-DG(16:0/29:0) => Cytidine monophosphate + CL(10:0/15:1(9Z)/16:0/29:0) + Hydrogen Ion; enzyme: Cardiolipin synthase (CMP-forming) (CRD1); EC 2.7.8.41
10. CL(10:0/15:1(9Z)/16:0/29:0) => CL(10:0/15:1(9Z)/16:0/29:0) (the change is not specified)
11. CL(10:0/15:1(9Z)/16:0/29:0) => 1-MLCL(0:0/16:0/16:0/16:0); enzyme: lipase Cldp1 (CENPK1137D_3078)
12. 1-MLCL(0:0/16:0/16:0/16:0) => 2-MLCL(16:0/16:0/16:0/0:0)
13. 2-MLCL(16:0/16:0/16:0/0:0) => 2-MLCL(16:0/16:0/16:0/0:0) (the change is not specified)
14. 2-MLCL(16:0/16:0/16:0/0:0) => CL(10:0/15:1(9Z)/16:0/29:0); enzyme: transacylase Taz1p (CENPK1137D_1833)

## Proteins
Glycerol-3-phosphate O-acyltransferase 2 (GPT2, P36148); Glycerol-3-phosphate O-acyltransferase 1 (SCT1, P32784); acyl-CoA:lyso-phospholipid acyltransferase (ALE1, Q08548); Probable 1-acyl-sn-glycerol-3-phosphate acyltransferase (SLC1, P33333); Lipase 4 (TGL4, P36165); Lysophosphatidic acid:oleoyl-CoA acyltransferase 1 (LOA1, Q06508); Lipase 5 (TGL5, Q12043); CDP-diacylglycerol--glycerol-3-phosphate 3-phosphatidyltransferase (PGS1, P25578); Phosphatidate cytidylyltransferase, mitochondrial (TAM41, P53230); Phosphatidylglycerophosphatase GEP4, mitochondrial (GEP4, P38812); Protein UPS1, mitochondrial (UPS1, Q05776); Mitochondrial distribution and morphology protein 34 (MDM34, P53083); Phosphatidate cytidylyltransferase (CDS1, P38221); Mitochondrial distribution and morphology protein 35 (MDM35, O60200); Maintenance of mitochondrial morphology protein 1 (MMM1, P41800); Mitochondrial distribution and morphology protein 10 (MDM10, P18409); Mitochondrial distribution and morphology protein 12 (MDM12, Q92328); Cardiolipin synthase (CMP-forming) (CRD1, Q07560); lipase Cldp1 (CENPK1137D_3078, N1P9W4); transacylase Taz1p (CENPK1137D_1833, N1NWI7)

## Metabolites
(2E)-Hexadecenoyl-CoA; 1-MLCL(0:0/16:0/16:0/16:0); 1-palmitoylglycerol 3-phosphate; 2-MLCL(16:0/16:0/16:0/0:0); CDP-DG(10:0/15:1(9Z)); CDP-DG(16:0/29:0); CL(10:0/15:1(9Z)/16:0/29:0); Coenzyme A; Cytidine monophosphate; Cytidine triphosphate; Glycerol 3-phosphate; Glycerone phosphate; Hydrogen Ion; NADP; NADPH; PA(10:0/15:1(9Z)); PG(16:0/16:0); PGP(16:0/16:0); Palmityl-CoA; Phosphate; Pyrophosphate; Water

## References
PMID 8196651, PMID 7961476, PMID 15210723, PMID 7476212, PMID 8789261, PMID 9169874, PMID 11544256, PMID 8196765, PMID 24374639, PMID 7608137, PMID 1332308, PMID 8972579, PMID 8203164